Pathway: Styrene degradation - Staphylococcus aureus subsp. aureus TCH60
KEGG pathway suq00643
Organism: Staphylococcus aureus subsp. aureus TCH60 (Prokaryotes > Bacteria > Bacilli > Staphylococcus)
Genes are placed on KEGG's reference pathway by orthology. The organism may not use every step.
Class: Metabolism > Xenobiotics biodegradation and metabolism

[Reactions]
Lactoyl-CoA => (S)-Lactate. Lactoyl-CoA + Acetate <=> (S)-Lactate + Acetyl-CoA (R05508, EC 2.8.3.1). Catalysed by propionate CoA-transferase: HMPREF0772_10270.
3-Vinylcatechol => 2-Hydroxy-6-oxoocta-2,4,7-trienoate. 3-Vinylcatechol + Oxygen <=> 2-Hydroxy-6-oxoocta-2,4,7-trienoate (R05404, EC 1.13.11.2). Catalysed by catechol 2,3-dioxygenase: HMPREF0772_12037, HMPREF0772_10671.
